Gut microbiome atlas model msp_2005: Valine, leucine and isoleucine degradation
Organism: Lachnospiraceae bacterium UBA4631 (metagenomic species pangenome msp_2005)
4 reactions.
The model file names no subsystems; reactions are grouped by the subsystem or pathway that their identifiers have in BiGG, VMH, KEGG or MetaCyc, so a group may be only a fragment of its pathway.

1. L-Leucine:2-oxoglutarate aminotransferase, EC 2.6.1.42, 2.6.1.6, 2.6.1.67
   2-Oxoglutarate + L-Leucine <-> L-Glutamate + 4MOP  (cytosol)

2. L-Valine:2-oxoglutarate aminotransferase, EC 2.6.1.42, 2.6.1.6
   2-Oxoglutarate + L-Valine <-> L-Glutamate + 3-Methyl-2-oxobutanoate  (cytosol)

3. L-Isoleucine:2-oxoglutarate aminotransferase, EC 2.6.1.42
   2-Oxoglutarate + L-Isoleucine <-> L-Glutamate + 3MOP  (cytosol)

4. Propanoyl-CoA:carbon-dioxide ligase (ADP-forming), EC 6.4.1.3
   ATP + Propionyl-CoA + H2CO3 -> ADP + Phosphate + H+ + D-methylmalonyl-CoA  (cytosol)